A KEGG organism pathway
Organism: Rhodococcus sp. W8901 (Prokaryotes > Bacteria > Actinomycetota > Rhodococcus)
Projected from a reference pathway through KEGG orthologs, so not all of it need apply to this organism.
Only part of this genome's gene assignments is listed here.

## Reaction sequence 1 (genes listed for only part of it)
1) UDP => dUDP. dUDP + Thioredoxin disulfide + H2O <=> Thioredoxin + UDP (R02018, EC 1.17.4.1). Catalysed by ribonucleoside-diphosphate reductase alpha chain: nrdE (HUN07_18465).
2) dUDP <=> dUTP. ATP + dUDP <=> ADP + dUTP (R02331, EC 2.7.4.6). Catalysed by nucleoside-diphosphate kinase: ndk (HUN07_17395).
3) dUTP => dUMP. dUTP + H2O <=> dUMP + Diphosphate (R02100, EC 3.6.1.23). Catalysed by dUTP diphosphatase: dut (HUN07_11610).
4) dUMP => dTMP. Reaction R02101 or R06613.
5) dTMP => dTDP. Reaction R02094.
6) dTDP <=> dTTP. ATP + dTDP <=> ADP + dTTP (R02093, EC 2.7.4.6). Catalysed by nucleoside-diphosphate kinase: ndk.

## Reaction sequence 2 (genes listed for only part of it)
1) UMP <=> UDP. Reaction R00158.
2) UDP <=> UTP. ATP + UDP <=> ADP + UTP (R00156, EC 2.7.4.6). Catalysed by nucleoside-diphosphate kinase: ndk.
3) UTP => CTP. ATP + UTP + Ammonia <=> ADP + Orthophosphate + CTP (R00571, EC 6.3.4.2). Catalysed by CTP synthase: HUN07_14560. Alternatively: ATP + UTP + L-Glutamine + H2O <=> ADP + Orthophosphate + CTP + L-Glutamate (R00573, EC 6.3.4.2). Catalysed by CTP synthase: HUN07_14560.
4) CTP <=> CDP. ATP + CDP <=> ADP + CTP (R00570, EC 2.7.4.6). Catalysed by nucleoside-diphosphate kinase: ndk.

## Reaction sequence 3
1) ADP => dADP. dADP + Thioredoxin disulfide + H2O <=> Thioredoxin + ADP (R02017, EC 1.17.4.1). Catalysed by ribonucleoside-diphosphate reductase alpha chain: nrdE.
2) dADP => dATP. ATP + dADP <=> ADP + dATP (R01137, EC 2.7.4.6). Catalysed by nucleoside-diphosphate kinase: ndk.
3) New starting compound: GDP => dGDP. dGDP + Thioredoxin disulfide + H2O <=> GDP + Thioredoxin (R02019, EC 1.17.4.1). Catalysed by ribonucleoside-diphosphate reductase alpha chain: nrdE.
4) dGDP => dGTP. ATP + dGDP <=> ADP + dGTP (R01857, EC 2.7.4.6). Catalysed by nucleoside-diphosphate kinase: ndk.
5) New starting compound: CDP => dCDP. dCDP + Thioredoxin disulfide + H2O <=> Thioredoxin + CDP (R02024, EC 1.17.4.1). Catalysed by ribonucleoside-diphosphate reductase alpha chain: nrdE.
6) dCDP <=> dCTP. ATP + dCDP <=> ADP + dCTP (R02326, EC 2.7.4.6). Catalysed by nucleoside-diphosphate kinase: ndk.
7) New starting compound: UDP => dUDP. Reaction R02018 (nrdE), as in step 1 of reaction sequence 1.
8) dUDP <=> dUTP. Reaction R02331 (ndk), as in step 2 of reaction sequence 1.

## Further reactions
  L-Glutamine => Carbamoyl phosphate. 2 ATP + L-Glutamine + HCO3- + H2O <=> 2 ADP + Orthophosphate + L-Glutamate + Carbamoyl phosphate (R00575, EC 6.3.5.5). Catalysed by carbamoyl-phosphate synthase large subunit: carB (HUN07_12275); carbamoyl-phosphate synthase small subunit: carA (HUN07_12270).
  Orotidine 5'-phosphate => UMP. Orotidine 5'-phosphate <=> UMP + CO2 (R00965, EC 4.1.1.23). Catalysed by orotidine-5'-phosphate decarboxylase: pyrF (HUN07_12280).
  Uracil => UMP. UMP + Diphosphate <=> Uracil + 5-Phospho-alpha-D-ribose 1-diphosphate (R00966, EC 2.4.2.9). Catalysed by uracil phosphoribosyltransferase: upp (HUN07_19665); pyrimidine operon attenuation protein / uracil phosphoribosyltransferase: pyrR (HUN07_12250).
  dTTP => dTMP. dTTP + H2O <=> dTMP + Diphosphate (R11323, EC 3.6.1.-). Catalysed by nucleoside triphosphate pyrophosphatase: maf (HUN07_19455).
  UTP => UMP. UTP + H2O <=> UMP + Diphosphate (R00662, EC 3.6.1.-). Catalysed by nucleoside triphosphate pyrophosphatase: maf.
  CTP => CMP. CTP + H2O <=> CMP + Diphosphate (R00515, EC 3.6.1.-). Catalysed by nucleoside triphosphate pyrophosphatase: maf.
  2'-Deoxy-5-hydroxymethylcytidine-5'-diphosphate => 2'-Deoxy-5-hydroxymethylcytidine-5'-triphosphate. 2'-Deoxy-5-hydroxymethylcytidine-5'-diphosphate + ATP <=> 2'-Deoxy-5-hydroxymethylcytidine-5'-triphosphate + ADP (R00139, EC 2.7.4.6). Catalysed by nucleoside-diphosphate kinase: ndk.

The pathway described above: Pyrimidine metabolism - Rhodococcus sp. W8901
KEGG pathway rhwq00240
Class: Metabolism > Nucleotide metabolism

## Modules complete in this genome
  Pyrimidine deoxyribonucleotide biosynthesis, UDP => dTTP (M00938)
